Lactobacillus rhamnosus DSM 20021 = JCM 1136 = NBRC 3425 (Tjmoutinho/Lactobacillus): Glycerophospholipid metabolism
Organism: Lacticaseibacillus rhamnosus DSM 20021 = JCM 1136 = NBRC 3425
10 reactions and 9 genes.
The model file names no subsystems; reactions are grouped by the subsystem or pathway that their identifiers have in BiGG, VMH, KEGG or MetaCyc, so a group may be only a fragment of its pathway.

- H2O + Glycerophosphocholine => H+ + Glycerol-3-phosphate + Choline in the cytosol. sn-Glycero-3-phosphocholine glycerophosphohydrolase (EC 3.1.4.2, 3.1.4.46), encoded by 1423797_._7_._peg_._1073 or 1423797_._7_._peg_._245 or 1423797_._7_._peg_._2932.
- NADP + Glycerol-3-phosphate <=> NADPH + H+ + Glycerone-phosphate in the cytosol. sn-Glycerol-3-phosphate:NADP+ 2-oxidoreductase (EC 1.1.1.94), encoded by 1423797_._7_._peg_._1348 or 1423797_._7_._peg_._1348.
- NAD + Glycerol-3-phosphate <=> NADH + H+ + Glycerone-phosphate in the cytosol. sn-Glycerol-3-phosphate:NAD+ 2-oxidoreductase (EC 1.1.1.8, 1.1.1.94), encoded by 1423797_._7_._peg_._1348 or 1423797_._7_._peg_._1348.
- Glycerone-phosphate + Acyl-CoA <=> CoA + Acylglycerone phosphate in the cytosol. Acyl-CoA:glycerone-phosphate O-acyltransferase (EC 2.3.1.42), encoded by 1423797_._7_._peg_._2713.
- FAD + H+ + Glycerol-3-phosphate <=> Glycerone-phosphate + FADH2 in the cytosol. sn-Glycerol-3-phosphate:(acceptor) 2-oxidoreductase (EC 1.1.5.3, 1.1.99.5), encoded by 1423797_._7_._peg_._2781.
- H2O + Glycerophosphoethanolamine <=> H+ + Glycerol-3-phosphate + Aminoethanol in the cytosol. sn-Glycero-3-phosphoethanolamine glycerophosphohydrolase (EC 3.1.4.2, 3.1.4.46), encoded by 1423797_._7_._peg_._1073 or 1423797_._7_._peg_._245 or 1423797_._7_._peg_._2932.
- CTP + Glycerol-3-phosphate => PPi + CDPglycerol in the cytosol. CTP:sn-glycerol-3-phosphate cytidylyltransferase (EC 2.7.7.39), no gene assigned.
- Aminoethanol <=> NH3 + Acetaldehyde in the cytosol. ethanolamine ammonia-lyase (acetaldehyde-forming) (EC 4.3.1.7), encoded by 1423797_._7_._peg_._1725.
- ATP + Choline <=> ADP + H+ + Phosphocholine in the cytosol. ATP:choline phosphotransferase (EC 2.7.1.32), encoded by 1423797_._7_._peg_._492.
- CTP + Phosphoethanolamine <=> PPi + CDPethanolamine in the cytosol. CTP:ethanolamine-phosphate cytidylyltransferase (EC 2.7.7.14), encoded by 1423797_._7_._peg_._187.

Genes: 1423797_._7_._peg_._1725, 1423797_._7_._peg_._1348, 1423797_._7_._peg_._1073, 1423797_._7_._peg_._245, 1423797_._7_._peg_._2932, 1423797_._7_._peg_._187, 1423797_._7_._peg_._492, 1423797_._7_._peg_._2713, 1423797_._7_._peg_._2781